# Carbon fixation in photosynthetic organisms - Staphylococcus pseudintermedius ED99
KEGG pathway sdt00710
Organism: Staphylococcus pseudintermedius ED99 (Prokaryotes > Bacteria > Bacilli > Staphylococcus)
Projected from a reference pathway through KEGG orthologs, so not all of it need apply to this organism.
Class: Metabolism > Energy metabolism

Reductive pentose phosphate cycle (Calvin cycle) (module M00165, partly present)
1) CO2 + D-Ribulose 1,5-bisphosphate => 3-Phospho-D-glycerate. Reaction R00024. No gene is listed for this step.
2) 3-Phospho-D-glycerate => 3-Phospho-D-glyceroyl phosphate. ATP + 3-Phospho-D-glycerate <=> ADP + 3-Phospho-D-glyceroyl phosphate (R01512, EC 2.7.2.3). Catalysed by phosphoglycerate kinase: pgk (SPSE_1960).
3) 3-Phospho-D-glyceroyl phosphate => D-Glyceraldehyde 3-phosphate. D-Glyceraldehyde 3-phosphate + Orthophosphate + NAD+ <=> 3-Phospho-D-glyceroyl phosphate + NADH + H+ (R01061, EC 1.2.1.12, 1.2.1.59). Catalysed by glyceraldehyde 3-phosphate dehydrogenase (phosphorylating): gapA (SPSE_1961); glyceraldehyde-3-phosphate dehydrogenase (NAD(P)+) (phosphorylating): gapB (SPSE_1113). Alternatively: D-Glyceraldehyde 3-phosphate + Orthophosphate + NADP+ <=> 3-Phospho-D-glyceroyl phosphate + NADPH + H+ (R01063, EC 1.2.1.59). Catalysed by glyceraldehyde-3-phosphate dehydrogenase (NAD(P)+) (phosphorylating): gapB.
4) D-Glyceraldehyde 3-phosphate <=> Glycerone phosphate (R01015, EC 5.3.1.1). Catalysed by triosephosphate isomerase (TIM): tpiA (SPSE_1959).
5) D-Glyceraldehyde 3-phosphate + Glycerone phosphate => D-Fructose 1,6-bisphosphate. D-Fructose 1,6-bisphosphate <=> Glycerone phosphate + D-Glyceraldehyde 3-phosphate (R01068, EC 4.1.2.13). Catalysed by fructose-bisphosphate aldolase, class I: fda (SPSE_0210); fructose-bisphosphate aldolase, class II: fba (SPSE_0700).
6) D-Fructose 1,6-bisphosphate => D-Fructose 6-phosphate. D-Fructose 1,6-bisphosphate + H2O <=> D-Fructose 6-phosphate + Orthophosphate (R00762, EC 3.1.3.11). Catalysed by fructose-1,6-bisphosphatase III: fbp (SPSE_0353).
7) D-Fructose 6-phosphate + D-Glyceraldehyde 3-phosphate <=> D-Erythrose 4-phosphate + D-Xylulose 5-phosphate (R01067, EC 2.2.1.1). Catalysed by transketolase: tkt (SPSE_1430).
8) D-Erythrose 4-phosphate + Glycerone phosphate => Sedoheptulose 1,7-bisphosphate. Sedoheptulose 1,7-bisphosphate <=> Glycerone phosphate + D-Erythrose 4-phosphate (R01829, EC 4.1.2.13). Catalysed by fructose-bisphosphate aldolase, class I: fda; fructose-bisphosphate aldolase, class II: fba.
9) From the product of step 7: D-Erythrose 4-phosphate + D-Fructose 6-phosphate => Sedoheptulose 7-phosphate + D-Glyceraldehyde 3-phosphate. Sedoheptulose 7-phosphate + D-Glyceraldehyde 3-phosphate <=> D-Erythrose 4-phosphate + D-Fructose 6-phosphate (R08575, EC 2.2.1.2). Catalysed by transaldolase: tal (SPSE_1014).
10) From the product of step 8: Sedoheptulose 1,7-bisphosphate => Sedoheptulose 7-phosphate. Reaction R01845. No gene is listed for this step.
11) Sedoheptulose 7-phosphate + D-Glyceraldehyde 3-phosphate <=> D-Ribose 5-phosphate + D-Xylulose 5-phosphate (R01641, EC 2.2.1.1). Catalysed by transketolase: tkt.
12) D-Ribose 5-phosphate <=> D-Ribulose 5-phosphate (R01056, EC 5.3.1.6). Catalysed by ribose 5-phosphate isomerase A: rpiA (SPSE_0482).
13) From the product of step 11: D-Xylulose 5-phosphate => D-Ribulose 5-phosphate. D-Ribulose 5-phosphate <=> D-Xylulose 5-phosphate (R01529, EC 5.1.3.1). Catalysed by ribulose-phosphate 3-epimerase: rpe (SPSE_1580).
14) D-Ribulose 5-phosphate => D-Ribulose 1,5-bisphosphate. Reaction R01523. No gene is listed for this step.

Further reactions
  Oxaloacetate => (S)-Malate. (S)-Malate + NAD+ <=> Oxaloacetate + NADH + H+ (R00342, EC 1.1.1.37). Catalysed by malate dehydrogenase: mdh (SPSE_2052).
  Pyruvate => Phosphoenolpyruvate. ATP + Pyruvate + Orthophosphate <=> AMP + Phosphoenolpyruvate + Diphosphate (R00206, EC 2.7.9.1). Catalysed by pyruvate, orthophosphate dikinase: ppdK (SPSE_2368).
  Oxaloacetate => Phosphoenolpyruvate. ATP + Oxaloacetate <=> ADP + Phosphoenolpyruvate + CO2 (R00341, EC 4.1.1.49). Catalysed by phosphoenolpyruvate carboxykinase (ATP): pckA (SPSE_1006).
